One subsystem of KBase model GCF_000233915.3, a genome-scale metabolic model of Pseudoxanthomonas spadix BD-a59: 3 reactions and 2 genes.
The model file names no subsystems; reactions are grouped by the subsystem or pathway that their identifiers have in BiGG, VMH, KEGG or MetaCyc, so a group may be only a fragment of its pathway.

1. UDP-N-acetylmuramate:L-alanine ligase (ADP-forming), EC 6.3.2.8
   ATP + L-Alanine + UDP-MurNAc → ADP + Phosphate + H+ + UDP-N-acetylmuramoyl-L-alanine  (cytosol)
   Genes: DSC_RS01825

2. UDP-N-acetylmuramoyl-L-alanine:D-glutamate ligase(ADP-forming), EC 6.3.2.9
   ATP + D-Glutamate + UDP-N-acetylmuramoyl-L-alanine → ADP + Phosphate + H+ + UDP-N-acetylmuramoyl-L-alanyl-D-glutamate  (cytosol)
   Genes: DSC_RS04770

3. glutamate racemase, EC 5.1.1.3
   L-Glutamate → D-Glutamate  (cytosol)

Subsystem: D-Glutamine and D-glutamate metabolism